One subsystem of Shigella flexneri 2a str. 301_GCF_000006925.2.seed (wupeng1998/PEAR), a genome-scale metabolic model of Shigella flexneri 2a str. 301: 10 reactions and 7 genes.
The model file names no subsystems; reactions are grouped by the subsystem or pathway that their identifiers have in BiGG, VMH, KEGG or MetaCyc, so a group may be only a fragment of its pathway.

1. rxn41452_c0, EC 2.1.1.197
   S-Adenosyl-L-methionine + Malonyl-acyl-carrierprotein- <=> S-Adenosyl-homocysteine + Malonyl-acp-methyl-ester  (cytosol)
   Genes: bioC

2. 3-oxo-glutaryl-[acp] methyl ester synthase
   Malonyl-acyl-carrierprotein- + Malonyl-acp-methyl-ester <=> CO2 + ACP + 3-Ketoglutaryl-ACP-methyl-ester  (cytosol)
   Genes: fabB or fabF

3. 3-oxo-glutaryl-[acp] methyl ester reductase, EC 1.1.1.100
   NADPH + H+ + 3-Ketoglutaryl-ACP-methyl-ester <=> NADP + 3-Hydroxyglutaryl-ACP-methyl-ester  (cytosol)
   Genes: fabG

4. RXN-11477, EC 4.2.1.59
   3-Hydroxyglutaryl-ACP-methyl-ester => H2O + Enoylglutaryl-ACP-methyl-esters  (cytosol)
   Genes: fabZ

5. RXN-11478, EC 1.3.1.10
   NADPH + H+ + Enoylglutaryl-ACP-methyl-esters <=> NADP + Glutaryl-ACP-methyl-esters  (cytosol)
   Genes: fabI

6. RXN-11479, EC 2.3.1.41
   Malonyl-acyl-carrierprotein- + Glutaryl-ACP-methyl-esters => CO2 + ACP + 3-Ketopimeloyl-ACP-methyl-esters  (cytosol)
   Genes: fabB

7. 3-oxo-pimeloyl-[acp] methyl ester reductase, EC 1.1.1.100
   NADPH + H+ + 3-Ketopimeloyl-ACP-methyl-esters <=> NADP + 3-hydroxypimeloyl-ACP-methyl-esters  (cytosol)
   Genes: fabG

8. RXN-11481, EC 4.2.1.59
   3-hydroxypimeloyl-ACP-methyl-esters => H2O + Enoylpimeloyl-ACP-methyl-esters  (cytosol)
   Genes: fabZ

9. RXN-11482, EC 1.3.1.10
   NADPH + H+ + Enoylpimeloyl-ACP-methyl-esters <=> NADP + O-[S-(6-methoxycarbonylhexanoyl)pantetheine-4'-phosphoryl]-L-serine(1-) residue  (cytosol)
   Genes: fabI

10. biotin synthase, EC 2.8.1.6
   2 S-Adenosyl-L-methionine + L-Cysteine + Dethiobiotin => L-Alanine + 2 L-Methionine + BIOT + 2 5'-Deoxyadenosine  (cytosol)
   Genes: bioB

Genes: fabG, fabI, fabZ, fabB, fabF, bioC, bioB

Subsystem: biotin biosynthesis I